Valine Biosynthesis (SMP0403844, PW415288)

Organism: Escherichia coli O157:H7 str. TW14359
Category: Metabolite Pathway / Metabolic
Propagated by homology from SMP0000832

Summary:
The pathway of valine biosynthesis starts with pyruvic acid interacting with a hydrogen ion through a acetolactate synthase / acetohydroxybutanoate synthase or a acetohydroxybutanoate synthase / acetolactate synthase resulting in the release of carbon dioxide and (S)-2-acetolactate. The latter compound then interacts with a hydrogen ion through an NADPH driven acetohydroxy acid isomeroreductase resulting in the release of a NADP and an (R) 2,3-dihydroxy-3-methylvalerate. The latter compound is then dehydrated by a dihydroxy acid dehydratase resulting in the release of water and isovaleric acid. Isovaleric acid interacts with an L-glutamic acid through a Valine Transaminase resulting in a oxoglutaric acid and an L-valine. L-valine is then transported into the periplasmic space through a L-valine efflux transporter.

References:
PMID 6308579, PMID 1630901, PMID 9278503, PMID 2989782, PMID 2989781, PMID 7686882, PMID 3897211, PMID 392469, PMID 3550695, PMID 3003115, PMID 1379743, PMID 7771772, PMID 3315862, PMID 9205837, PMID 16738553, PMID 15919996